De Novo Triacylglycerol Biosynthesis TG(a-21:0/i-22:0/i-16:0) (SMP0038698, PW039602)

Organism: Homo sapiens
Category: Metabolic

Summary
A triglyceride (TG, triacylglycerol, TAG, or triacylglyceride) is an ester derived from glycerol and three fatty acids. Triglycerides are the main constituents of body fat in humans and other animals, as well as vegetable fat. They are also present in the blood to enable the bidirectional transference of adipose fat and blood glucose from the liver, and are a major component of human skin oils. (Wikipedia) De novo biosynthesis of triglycerides is also known as the phosphatidic acid pathway, and it is mainly associated with the liver and adipose tissue. All membrane-localized enzymes are coloured dark green in the image. First, dihydroxyacetone phosphate (or glycerone phosphate) from glycolysis is used by the cytosolic enzyme glycerol-3-phosphate dehydrogenase [NAD(+)] to synthesize sn-glycerol 3-phosphate. Second, the mitochondrial outer membrane enzyme glycerol-3-phosphate acyltransferase esterifies an acyl-group to the sn-1 position of sn-glycerol 3-phosphate to form 1-acyl-sn-glycerol 3-phosphate (lysophosphatidic acid or LPA). The next three steps are localized to the endoplasmic reticulum membrane. The enzyme 1-acyl-sn-glycerol-3-phosphate acyltransferase converts LPA into phosphatidic acid (1,2-diacyl-sn-glycerol 3-phosphate) by esterifying an acyl-group to the sn-2 position of the glycerol backbone. Next, magnesium-dependent phosphatidate phosphatase catalyzes the conversion of phosphatidic acid into diacylglycerol. Last, the enzyme diacylglycerol O-acyltransferase synthesizes triacylglycerol from diacylglycerol and a fatty acyl-CoA.

Reactions
1. NADH + Dihydroxyacetone phosphate + Hydrogen Ion => NAD + Glycerol 3-phosphate; enzyme: Glycerol-3-phosphate dehydrogenase [NAD(+)], cytoplasmic (GPD1)
2. Anteisoheneicosanoyl-CoA + Glycerol 3-phosphate => Coenzyme A + LPA(a-21:0/0:0); enzyme: Glycerol-3-phosphate acyltransferase 1, mitochondrial (GPAM)
3. Isodocosanoyl-CoA + LPA(a-21:0/0:0) => Coenzyme A + PA(a-21:0/i-22:0); enzyme: 1-acyl-sn-glycerol-3-phosphate acyltransferase alpha (AGPAT1)
4. Water + PA(a-21:0/i-22:0) => DG(a-21:0/i-22:0/0:0) + Phosphate; enzyme: Phosphatidate phosphatase LPIN1 (LPIN1)
5. Isohexadecanoyl-CoA + DG(a-21:0/i-22:0/0:0) => Coenzyme A + TG(a-21:0/i-22:0/i-16:0); enzyme: Diacylglycerol O-acyltransferase 1 (DGAT1)

Linked pathways
Glycolysis via Dihydroxyacetone phosphate

Proteins
Glycerol-3-phosphate acyltransferase 1, mitochondrial (GPAM, Q9HCL2); Glycerol-3-phosphate dehydrogenase [NAD(+)], cytoplasmic (GPD1, P21695); 1-acyl-sn-glycerol-3-phosphate acyltransferase alpha (AGPAT1, Q99943); Diacylglycerol O-acyltransferase 1 (DGAT1, O75907); Phosphatidate phosphatase LPIN1 (LPIN1, Q14693)

Metabolites
Anteisoheneicosanoyl-CoA; Coenzyme A; DG(a-21:0/i-22:0/0:0); Dihydroxyacetone phosphate; Glycerol 3-phosphate; Hydrogen Ion; Isodocosanoyl-CoA; Isohexadecanoyl-CoA; LPA(a-21:0/0:0); NAD; NADH; PA(a-21:0/i-22:0); Phosphate; TG(a-21:0/i-22:0/i-16:0); Water

References
PMID 18238778, PMID 21873652, PMID 16214399, PMID 8944226, PMID 24549054, PMID 7772607, PMID 14702039, PMID 17974005